Cardiolipin Biosynthesis CL(a-13:0/18:0/18:2(9Z,11Z)/a-25:0) (SMP0239598)

Organism: Homo sapiens
Category: Metabolite Pathway / Metabolic

Description:
Cardiolipin (CL) is an important component of the inner mitochondrial membrane where it constitutes about 20% of the total lipid composition. It is essential for the optimal function of numerous enzymes that are involved in mitochondrial energy metabolism (Wikipedia). Cardiolipin biosynthesis occurs mainly in the mitochondria, but there also exists an alternative synthesis route for CDP-diacylglycerol that takes place in the endoplasmic reticulum. This second route may supplement this pathway. All membrane-localized enzymes are coloured dark green in the image. First, dihydroxyacetone phosphate (or glycerone phosphate) from glycolysis is used by the cytosolic enzyme glycerol-3-phosphate dehydrogenase [NAD(+)] to synthesize sn-glycerol 3-phosphate. Second, the mitochondrial outer membrane enzyme glycerol-3-phosphate acyltransferase esterifies an acyl-group to the sn-1 position of sn-glycerol 3-phosphate to form 1-acyl-sn-glycerol 3-phosphate (lysophosphatidic acid or LPA). Third, the enzyme 1-acyl-sn-glycerol-3-phosphate acyltransferase converts LPA into phosphatidic acid (PA or 1,2-diacyl-sn-glycerol 3-phosphate) by esterifying an acyl-group to the sn-2 position of the glycerol backbone. PA is then transferred to the inner mitochondrial membrane to continue cardiolipin synthesis. Fourth, magnesium-dependent phosphatidate cytidylyltransferase catalyzes the conversion of PA into CDP-diacylglycerol. Fifth, CDP-diacylglycerol--glycerol-3-phosphate 3-phosphatidyltransferase synthesizes phosphatidylglycerophosphate (PGP). Sixth, phosphatidylglycerophosphatase and protein-tyrosine phosphatase dephosphorylates PGP to form phosphatidylglycerol (PG). Last, cardiolipin synthase catalyzes the synthesis of cardiolipin by transferring a phosphatidyl group from a second CDP-diacylglycerol to PG. It requires a divalent metal cation cofactor.

Reactions among these elements:
1. Dihydroxyacetone phosphate + NADH => Glycerol 3-phosphate + NAD; enzyme: Glycerol-3-phosphate dehydrogenase [NAD(+)], cytoplasmic (GPD1)
2. Anteisotridecanoyl-CoA + Glycerol 3-phosphate => Coenzyme A + LysoPA(a-13:0/0:0); enzyme: Glycerol-3-phosphate acyltransferase (GPAM)

Proteins:
Glycerol-3-phosphate dehydrogenase [NAD(+)], cytoplasmic (GPD1, P21695); 1-Acyl-sn-glycerol-3-phosphate acyltransferase epsilon (AGPAT5, Q9NUQ2); Phosphatidate cytidylyltransferase 2 (CDS2, O95674); CDP-diacylglycerol--glycerol-3-phosphate 3-phosphatidyltransferase, mitochondrial (PGS1, Q32NB8); Phosphatidylglycerophosphatase and protein-tyrosine phosphatase 1 (PTPMT1, Q8WUK0); Cardiolipin synthase (CRLS1, Q9UJA2); Glycerol-3-phosphate acyltransferase

Genes in the diagram:
GPAM

Metabolites:
Anteisotridecanoyl-CoA; CDP-DG(18:2(9Z,11Z)/a-25:0); Coenzyme A; Cytidine monophosphate; Cytidine triphosphate; Dihydroxyacetone phosphate; Glycerol 3-phosphate; Hydrogen Ion; LysoPA(a-13:0/0:0); NAD; NADH; PG(16:0/16:0); Phosphate; Pyrophosphate; Stearoyl-CoA; Water

References:
PMID 16678169, PMID 21173190, PMID 22409430, PMID 16460752, PMID 24549054, PMID 7772607, PMID 14702039, PMID 17974005